EMBL GEMs Marmoricola scoriae DSM 22127: Transport, Inner Membrane
Organism: Marmoricola scoriae DSM 22127
110 reactions and 53 genes.
The model file names no subsystems; reactions are grouped by the subsystem or pathway that their identifiers have in BiGG, VMH, KEGG or MetaCyc, so a group may be only a fragment of its pathway.

reaction | equation | compartment | EC | gene rule | PMID
1,2 diacylglycerol transport via flipping (periplasm to cytoplasm, n-C12:0) | 1,2-Diacyl-sn-glycerol (didodecanoyl, n-C12:0) [periplasm] => 1,2-Diacyl-sn-glycerol (didodecanoyl, n-C12:0) [cytosol] | several | - | - | -
1,2 diacylglycerol transport via flipping (periplasm to cytoplasm, n-C14:0) | 1,2-Diacyl-sn-glycerol (ditetradecanoyl, n-C14:0) [periplasm] => 1,2-Diacyl-sn-glycerol (ditetradecanoyl, n-C14:0) [cytosol] | several | - | - | -
1,2 diacylglycerol transport via flipping (periplasm to cytoplasm, n-C14:1) | 1,2-Diacyl-sn-glycerol (ditetradec-7-enoyl, n-C14:1) [periplasm] => 1,2-Diacyl-sn-glycerol (ditetradec-7-enoyl, n-C14:1) [cytosol] | several | - | - | -
1,2 diacylglycerol transport via flipping (periplasm to cytoplasm, n-C16:0) | 1,2-Diacyl-sn-glycerol (dihexadecanoyl, n-C16:0) [periplasm] => 1,2-Diacyl-sn-glycerol (dihexadecanoyl, n-C16:0) [cytosol] | several | - | - | -
1,2 diacylglycerol transport via flipping (periplasm to cytoplasm, n-C16:1) | 1,2-Diacyl-sn-glycerol (dihexadec-9-enoyl, n-C16:1) [periplasm] => 1,2-Diacyl-sn-glycerol (dihexadec-9-enoyl, n-C16:1) [cytosol] | several | - | - | -
1,2 diacylglycerol transport via flipping (periplasm to cytoplasm, n-C18:1) | 1,2-Diacyl-sn-glycerol (dioctadec-11-enoyl, n-C18:1) [periplasm] => 1,2-Diacyl-sn-glycerol (dioctadec-11-enoyl, n-C18:1) [cytosol] | several | - | - | -
2-Acyl-sn-glycero-3-phosphatidate (n-C12:0) transporter via facilitated diffusion (periplasm) | 2-dodecanoyl-sn-glycerol 3-phosphate [periplasm] => 2-dodecanoyl-sn-glycerol 3-phosphate [cytosol] | several | - | - | -
2-Acyl-sn-glycero-3-phosphatidate (n-C14:0) transporter via facilitated diffusion (periplasm) | 2-tetradecanoyl-sn-glycerol 3-phosphate [periplasm] => 2-tetradecanoyl-sn-glycerol 3-phosphate [cytosol] | several | - | - | -
2-Acyl-sn-glycero-3-phosphatidate (n-C14:1) transporter via facilitated diffusion (periplasm) | 2-tetradec-7-enoyl-sn-glycerol 3-phosphate [periplasm] => 2-tetradec-7-enoyl-sn-glycerol 3-phosphate [cytosol] | several | - | - | -
2-Acyl-sn-glycero-3-phosphatidate (n-C16:1) transporter via facilitated diffusion (periplasm) | 2-hexadec-9-enoyl-sn-glycerol 3-phosphate [periplasm] => 2-hexadec-9-enoyl-sn-glycerol 3-phosphate [cytosol] | several | - | - | -
2-Acyl-sn-glycero-3-phosphatidate (n-C18:1) transporter via facilitated diffusion (periplasm) | 2-octadec-11-enoyl-sn-glycerol 3-phosphate [periplasm] => 2-octadec-11-enoyl-sn-glycerol 3-phosphate [cytosol] | several | - | - | -
2-Acyl-sn-glycero-3-phosphoethanolamine (n-C12:0) transporter via facilitated diffusion (periplasm) | 2-Acyl-sn-glycero-3-phosphoethanolamine (n-C12:0) [periplasm] => 2-Acyl-sn-glycero-3-phosphoethanolamine (n-C12:0) [cytosol] | several | - | - | -
2-Acyl-sn-glycero-3-phosphoethanolamine (n-C14:0) transporter via facilitated diffusion (periplasm) | 2-Acyl-sn-glycero-3-phosphoethanolamine (n-C14:0) [periplasm] => 2-Acyl-sn-glycero-3-phosphoethanolamine (n-C14:0) [cytosol] | several | - | - | -
2-Acyl-sn-glycero-3-phosphoethanolamine (n-C14:1) transporter via facilitated diffusion (periplasm) | 2-Acyl-sn-glycero-3-phosphoethanolamine (n-C14:1) [periplasm] => 2-Acyl-sn-glycero-3-phosphoethanolamine (n-C14:1) [cytosol] | several | - | - | -
2-Acyl-sn-glycero-3-phosphoethanolamine (n-C16:0) transporter via facilitated diffusion (periplasm) | 2-Acyl-sn-glycero-3-phosphoethanolamine (n-C16:0) [periplasm] => 2-Acyl-sn-glycero-3-phosphoethanolamine (n-C16:0) [cytosol] | several | - | - | -
2-Acyl-sn-glycero-3-phosphoethanolamine (n-C16:1) transporter via facilitated diffusion (periplasm) | 2-Acyl-sn-glycero-3-phosphoethanolamine (n-C16:1) [periplasm] => 2-Acyl-sn-glycero-3-phosphoethanolamine (n-C16:1) [cytosol] | several | - | - | -
2-Acyl-sn-glycero-3-phosphoethanolamine (n-C18:0) transporter via facilitated diffusion (periplasm) | 2-Acyl-sn-glycero-3-phosphoethanolamine (n-C18:0) [periplasm] => 2-Acyl-sn-glycero-3-phosphoethanolamine (n-C18:0) [cytosol] | several | - | - | -
2-Acyl-sn-glycero-3-phosphoethanolamine (n-C18:1) transporter via facilitated diffusion (periplasm) | 2-Acyl-sn-glycero-3-phosphoethanolamine (n-C18:1) [periplasm] => 2-Acyl-sn-glycero-3-phosphoethanolamine (n-C18:1) [cytosol] | several | - | - | -
2-Acyl-sn-glycero-3-phosphoglycerol (n-C16:0) transporter via facilitated diffusion (periplasm) | 2-Acyl-sn-glycero-3-phosphoglycerol (n-C16:0) [periplasm] => 2-Acyl-sn-glycero-3-phosphoglycerol (n-C16:0) [cytosol] | several | - | - | -
2-Acyl-sn-glycero-3-phosphoglycerol (n-C18:0) transporter via facilitated diffusion (periplasm) | 2-Acyl-sn-glycero-3-phosphoglycerol (n-C18:0) [periplasm] => 2-Acyl-sn-glycero-3-phosphoglycerol (n-C18:0) [cytosol] | several | - | - | -
4 hydroxyphenylacetate transport in via proton symport periplasm | H+ [periplasm] + 4-Hydroxyphenylacetate [periplasm] => H+ [cytosol] + 4-Hydroxyphenylacetate [cytosol] | several | - | WP_091726756.1 | -
Acetate reversible transport via proton symport (periplasm) | Acetate [periplasm] + H+ [periplasm] <=> Acetate [cytosol] + H+ [cytosol] | several | - | WP_091730147.1 | -
Na+/Acetate symport (periplasm) | Acetate [periplasm] + Sodium [periplasm] <=> Acetate [cytosol] + Sodium [cytosol] | several | - | WP_091730147.1 | -
Allantoin transport in via proton symport (periplasm) | Allantoin [periplasm] + H+ [periplasm] <=> Allantoin [cytosol] + H+ [cytosol] | several | - | WP_091730336.1 | -
L-arginine transport via ABC system (periplasm) | ATP [cytosol] + H2O [cytosol] + L-Arginine [periplasm] => ADP [cytosol] + L-Arginine [cytosol] + H+ [cytosol] + Phosphate [cytosol] | several | 3.6.3.21 | WP_091727346.1 and WP_091734001.1 | -
Arginine/agmatine antiport (periplasm) | Agmatine [cytosol] + L-Arginine [periplasm] <=> L-Arginine [cytosol] + Agmatine [periplasm] | several | - | - | -
Arsenite transporter via sodium antiport (periplasm) | Arsenite [cytosol] + Sodium [periplasm] => Sodium [cytosol] + Arsenite [periplasm] | several | - | WP_091726947.1 | -
Arsenite efflux via ATP hydrolysis (periplasm) | Arsenite [cytosol] + ATP [cytosol] + H2O [cytosol] => ADP [cytosol] + H+ [cytosol] + Phosphate [cytosol] + Arsenite [periplasm] | several | 3.6.3.16 | WP_091732815.1 | -
Butyrate transport via proton symport, reversible (periplasm) | Butyrate (n-C4:0) [periplasm] + H+ [periplasm] <=> Butyrate (n-C4:0) [cytosol] + H+ [cytosol] | several | - | WP_091725502.1 or WP_091730147.1 | -
Butyrate transport via sodium symport (periplasm) | Butyrate (n-C4:0) [periplasm] + Sodium [periplasm] => Butyrate (n-C4:0) [cytosol] + Sodium [cytosol] | several | - | WP_091730147.1 | -
Calcium transport via ABC system (periplasm) | ATP [cytosol] + H2O [cytosol] + Calcium [periplasm] => ADP [cytosol] + Calcium [cytosol] + H+ [cytosol] + Phosphate [cytosol] | several | 3.6.3.8 | - | -
L-Cysteinylglycine (Cys-Gly) transport via ABC system (periplasm) | ATP [cytosol] + H2O [cytosol] + Cys-Gly [periplasm] => ADP [cytosol] + Cys-Gly [cytosol] + H+ [cytosol] + Phosphate [cytosol] | several | - | - | -
Choline transport via ABC system (periplasm) | ATP [cytosol] + H2O [cytosol] + Choline [periplasm] => ADP [cytosol] + Choline [cytosol] + H+ [cytosol] + Phosphate [cytosol] | several | - | WP_091731246.1 and WP_091731249.1 and WP_091733997.1 | -
L-carnitine transport via ABC system (periplasm) | ATP [cytosol] + H2O [cytosol] + L-Carnitine [periplasm] => ADP [cytosol] + L-Carnitine [cytosol] + H+ [cytosol] + Phosphate [cytosol] | several | - | WP_091731246.1 and WP_091731249.1 and WP_091733997.1 | -
L-carnitine outward transport (H+ antiport) | L-Carnitine [periplasm] + H+ [periplasm] <=> L-Carnitine [cytosol] + H+ [cytosol] | several | - | - | -
L-cysteine export via facilitated transport | L-Cysteine [cytosol] => L-Cysteine [periplasm] | several | - | WP_091732209.1 | -
Cytidine transport in via proton symport (periplasm) | Cytidine [periplasm] + H+ [periplasm] <=> Cytidine [cytosol] + H+ [cytosol] | several | - | - | -
D-lactate transport via proton symport (periplasm) | H+ [periplasm] + D-Lactate [periplasm] <=> H+ [cytosol] + D-Lactate [cytosol] | several | - | WP_091732473.1 | -
Ethanesulfonate transport via ABC system (periplasm) | ATP [cytosol] + H2O [cytosol] + Ethanesulfonate [periplasm] => ADP [cytosol] + Ethanesulfonate [cytosol] + H+ [cytosol] + Phosphate [cytosol] | several | - | WP_091726260.1 and WP_091726265.1 and WP_091733372.1 | -
D-galactose transport via ABC system (periplasm) | ATP [cytosol] + H2O [cytosol] + D-Galactose [periplasm] => ADP [cytosol] + D-Galactose [cytosol] + H+ [cytosol] + Phosphate [cytosol] | several | 3.6.3.17 | (WP_091727395.1 and WP_091731398.1 and WP_091731403.1 and WP_091734037.1) or (WP_091731398.1 and WP_091731400.1 and WP_091731403.1 and WP_091734037.1) | -
D-galactose transport in via proton symport (periplasm) | D-Galactose [periplasm] + H+ [periplasm] => D-Galactose [cytosol] + H+ [cytosol] | several | - | WP_091733680.1 | -
D-gluconate transport via proton symport, reversible (periplasm) | D-Gluconate [periplasm] + H+ [periplasm] <=> D-Gluconate [cytosol] + H+ [cytosol] | several | - | WP_091729222.1 | -
D-glucose transport in via proton symport (periplasm) | D-Glucose [periplasm] + H+ [periplasm] => D-Glucose [cytosol] + H+ [cytosol] | several | - | WP_091733680.1 | -
D-glucuronate transport via proton symport, reversible (periplasm) | D-Glucuronate [periplasm] + H+ [periplasm] <=> D-Glucuronate [cytosol] + H+ [cytosol] | several | - | WP_091733473.1 | -
L-glutamate transport via proton symport, reversible (periplasm) | L-Glutamate [periplasm] + H+ [periplasm] <=> L-Glutamate [cytosol] + H+ [cytosol] | several | - | - | -
Glycolate transport via proton symport, reversible (periplasm) | Glycolate [periplasm] + H+ [periplasm] <=> Glycolate [cytosol] + H+ [cytosol] | several | - | WP_091732473.1 | -
Glycolate transport via sodium symport (periplasm) | Glycolate [periplasm] + Sodium [periplasm] => Glycolate [cytosol] + Sodium [cytosol] | several | - | WP_091730147.1 | -
Glycerol transport via channel (periplasm) | Glycerol [cytosol] <=> Glycerol [periplasm] | several | - | none (spontaneous) | -
Reduced glutathione via ABC system (periplasm) | ATP [cytosol] + H2O [cytosol] + Reduced glutathione [periplasm] => ADP [cytosol] + Reduced glutathione [cytosol] + H+ [cytosol] + Phosphate [cytosol] | several | - | WP_091726198.1 and WP_091731623.1 and WP_091733921.1 and WP_091734082.1 | -
H2O transport via diffusion (periplasm) | H2O [periplasm] <=> H2O [cytosol] | several | - | WP_091726887.1 (can also be spontaneous) | -
Hexanoate transport via proton symport, reversible (periplasm) | H+ [periplasm] + Hexanoate (n-C6:0) [periplasm] <=> H+ [cytosol] + Hexanoate (n-C6:0) [cytosol] | several | - | WP_091725502.1 | -
L-histidine transport via ABC system (periplasm) | ATP [cytosol] + H2O [cytosol] + L-Histidine [periplasm] => ADP [cytosol] + H+ [cytosol] + L-Histidine [cytosol] + Phosphate [cytosol] | several | 3.6.3.21 | (WP_091727346.1 and WP_091734001.1) or (WP_091727723.1 and WP_091727726.1 and WP_091727729.1 and WP_091733559.1 and WP_091733561.1) | -
Na+/myo-inositol symporter (periplasm) | Myo-Inositol [periplasm] + Sodium [periplasm] => Myo-Inositol [cytosol] + Sodium [cytosol] | several | - | WP_091725439.1 | -
Isethionate transport via ABC system (periplasm) | ATP [cytosol] + H2O [cytosol] + Isethionic acid [periplasm] => ADP [cytosol] + H+ [cytosol] + Isethionic acid [cytosol] + Phosphate [cytosol] | several | - | WP_091726260.1 and WP_091726265.1 and WP_091733372.1 | -
Lactose transport via proton aniport (periplasm) | Lactose [cytosol] + H+ [periplasm] => H+ [cytosol] + Lactose [periplasm] | several | - | WP_091733625.1 | -
L-leucine transport via ABC system (periplasm) | ATP [cytosol] + H2O [cytosol] + L-Leucine [periplasm] => ADP [cytosol] + H+ [cytosol] + L-Leucine [cytosol] + Phosphate [cytosol] | several | - | WP_091727723.1 and WP_091727726.1 and WP_091727729.1 and WP_091733559.1 and WP_091733561.1 | -
L-lactate reversible transport via proton symport (periplasm) | H+ [periplasm] + L-Lactate [periplasm] <=> H+ [cytosol] + L-Lactate [cytosol] | several | - | WP_091732473.1 | -
L-lysine transport via ABC system (periplasm) | ATP [cytosol] + H2O [cytosol] + L-Lysine [periplasm] => ADP [cytosol] + H+ [cytosol] + L-Lysine [cytosol] + Phosphate [cytosol] | several | 3.6.3.21 | WP_091727346.1 and WP_091734001.1 | -
Methanol reversible transport via diffusion (periplasm) | Methanol [periplasm] <=> Methanol [cytosol] | several | - | none (spontaneous) | -
Methanesulfonate transport via ABC system (periplasm) | ATP [cytosol] + H2O [cytosol] + Methanesulfonate [periplasm] => ADP [cytosol] + H+ [cytosol] + Methanesulfonate [cytosol] + Phosphate [cytosol] | several | - | WP_091726260.1 and WP_091726265.1 and WP_091733372.1 | -
Phosphatidate transport via ABC system (n-C12:0, periplasm) | ATP [cytosol] + H2O [cytosol] + 1,2-didodecanoyl-sn-glycerol 3-phosphate [cytosol] => ADP [cytosol] + H+ [cytosol] + Phosphate [cytosol] + 1,2-didodecanoyl-sn-glycerol 3-phosphate [periplasm] | several | - | WP_091726411.1 or WP_091728826.1 | -
Phosphatidate transport via ABC system (n-C14:0, periplasm) | ATP [cytosol] + H2O [cytosol] + 1,2-ditetradecanoyl-sn-glycerol 3-phosphate [cytosol] => ADP [cytosol] + H+ [cytosol] + Phosphate [cytosol] + 1,2-ditetradecanoyl-sn-glycerol 3-phosphate [periplasm] | several | - | WP_091726411.1 or WP_091728826.1 | -
Phosphatidate transport via ABC system (n-C14:1, periplasm) | ATP [cytosol] + H2O [cytosol] + 1,2-ditetradec-7-enoyl-sn-glycerol 3-phosphate [cytosol] => ADP [cytosol] + H+ [cytosol] + Phosphate [cytosol] + 1,2-ditetradec-7-enoyl-sn-glycerol 3-phosphate [periplasm] | several | - | WP_091726411.1 or WP_091728826.1 | -
Phosphatidate transport via ABC system (n-C16:0, periplasm) | ATP [cytosol] + H2O [cytosol] + 1,2-dihexadecanoyl-sn-glycerol 3-phosphate [cytosol] => ADP [cytosol] + H+ [cytosol] + Phosphate [cytosol] + 1,2-dihexadecanoyl-sn-glycerol 3-phosphate [periplasm] | several | - | WP_091726411.1 or WP_091728826.1 | -
Phosphatidate transport via ABC system (n-C16:1, periplasm) | ATP [cytosol] + H2O [cytosol] + 1,2-dihexadec-9-enoyl-sn-glycerol 3-phosphate [cytosol] => ADP [cytosol] + H+ [cytosol] + Phosphate [cytosol] + 1,2-dihexadec-9-enoyl-sn-glycerol 3-phosphate [periplasm] | several | - | WP_091726411.1 or WP_091728826.1 | -
Phosphatidate transport via ABC system (n-C18:1, periplasm) | ATP [cytosol] + H2O [cytosol] + 1,2-dioctadec-11-enoyl-sn-glycerol 3-phosphate [cytosol] => ADP [cytosol] + H+ [cytosol] + Phosphate [cytosol] + 1,2-dioctadec-11-enoyl-sn-glycerol 3-phosphate [periplasm] | several | - | WP_091726411.1 or WP_091728826.1 | -
Phosphatidylethanolamine transport via ABC system (n-C12:0, periplasm) | ATP [cytosol] + H2O [cytosol] + Phosphatidylethanolamine (didodecanoyl, n-C12:0) [cytosol] => ADP [cytosol] + H+ [cytosol] + Phosphate [cytosol] + Phosphatidylethanolamine (didodecanoyl, n-C12:0) [periplasm] | several | - | WP_091726411.1 or WP_091728826.1 or WP_091730356.1 | -
Phosphatidylethanolamine transport via ABC system (n-C14:0, periplasm) | ATP [cytosol] + H2O [cytosol] + Phosphatidylethanolamine (ditetradecanoyl, n-C14:0) [cytosol] => ADP [cytosol] + H+ [cytosol] + Phosphate [cytosol] + Phosphatidylethanolamine (ditetradecanoyl, n-C14:0) [periplasm] | several | - | WP_091726411.1 or WP_091728826.1 | -
Phosphatidylethanolamine transport via ABC system (n-C14:1, periplasm) | ATP [cytosol] + H2O [cytosol] + Phosphatidylethanolamine (ditetradec-7-enoyl, n-C14:1) [cytosol] => ADP [cytosol] + H+ [cytosol] + Phosphate [cytosol] + Phosphatidylethanolamine (ditetradec-7-enoyl, n-C14:1) [periplasm] | several | - | WP_091726411.1 or WP_091728826.1 | -
Phosphatidylethanolamine transport via ABC system (n-C16:0, periplasm) | ATP [cytosol] + H2O [cytosol] + Phosphatidylethanolamine (dihexadecanoyl, n-C16:0) [cytosol] => ADP [cytosol] + H+ [cytosol] + Phosphate [cytosol] + Phosphatidylethanolamine (dihexadecanoyl, n-C16:0) [periplasm] | several | - | WP_091726411.1 or WP_091728826.1 or WP_091730356.1 | -
Phosphatidylethanolamine transport via ABC system (n-C16:1, periplasm) | ATP [cytosol] + H2O [cytosol] + Phosphatidylethanolamine (dihexadec-9enoyl, n-C16:1) [cytosol] => ADP [cytosol] + H+ [cytosol] + Phosphate [cytosol] + Phosphatidylethanolamine (dihexadec-9enoyl, n-C16:1) [periplasm] | several | - | WP_091726411.1 or WP_091728826.1 or WP_091730356.1 | -
Phosphatidylethanolamine transport via ABC system (n-C18:0, periplasm) | ATP [cytosol] + H2O [cytosol] + Phosphatidylethanolamine (dioctadecanoyl, n-C18:0) [cytosol] => ADP [cytosol] + H+ [cytosol] + Phosphate [cytosol] + Phosphatidylethanolamine (dioctadecanoyl, n-C18:0) [periplasm] | several | - | WP_091726411.1 or WP_091728826.1 or WP_091730356.1 | -
Phosphatidylethanolamine transport via ABC system (n-C18:1, periplasm) | ATP [cytosol] + H2O [cytosol] + Phosphatidylethanolamine (dioctadec-11-enoyl, n-C18:1) [cytosol] => ADP [cytosol] + H+ [cytosol] + Phosphate [cytosol] + Phosphatidylethanolamine (dioctadec-11-enoyl, n-C18:1) [periplasm] | several | - | WP_091726411.1 or WP_091728826.1 or WP_091730356.1 | -
Phosphatidylglycerol transport via ABC system (n-C12:0, periplasm) | ATP [cytosol] + H2O [cytosol] + Phosphatidylglycerol (didodecanoyl, n-C12:0) [cytosol] => ADP [cytosol] + H+ [cytosol] + Phosphate [cytosol] + Phosphatidylglycerol (didodecanoyl, n-C12:0) [periplasm] | several | - | WP_091726411.1 or WP_091728826.1 | -
Phosphatidylglycerol transport via ABC system (n-C14:0, periplasm) | ATP [cytosol] + H2O [cytosol] + Phosphatidylglycerol (ditetradecanoyl, n-C14:0) [cytosol] => ADP [cytosol] + H+ [cytosol] + Phosphate [cytosol] + Phosphatidylglycerol (ditetradecanoyl, n-C14:0) [periplasm] | several | - | WP_091726411.1 or WP_091728826.1 | -
Phosphatidylglycerol transport via ABC system (n-C14:1, periplasm) | ATP [cytosol] + H2O [cytosol] + Phosphatidylglycerol (ditetradec-7-enoyl, n-C14:1) [cytosol] => ADP [cytosol] + H+ [cytosol] + Phosphate [cytosol] + Phosphatidylglycerol (ditetradec-7-enoyl, n-C14:1) [periplasm] | several | - | WP_091726411.1 or WP_091728826.1 | -
Phosphatidylglycerol transport via ABC system (n-C16:0, periplasm) | ATP [cytosol] + H2O [cytosol] + Phosphatidylglycerol (dihexadecanoyl, n-C16:0) [cytosol] => ADP [cytosol] + H+ [cytosol] + Phosphate [cytosol] + Phosphatidylglycerol (dihexadecanoyl, n-C16:0) [periplasm] | several | - | WP_091726411.1 or WP_091728826.1 | -
Phosphatidylglycerol transport via ABC system (n-C16:1, periplasm) | ATP [cytosol] + H2O [cytosol] + Phosphatidylglycerol (dihexadec-9-enoyl, n-C16:1) [cytosol] => ADP [cytosol] + H+ [cytosol] + Phosphate [cytosol] + Phosphatidylglycerol (dihexadec-9-enoyl, n-C16:1) [periplasm] | several | - | WP_091726411.1 or WP_091728826.1 | -
Phosphatidylglycerol transport via ABC system (n-C18:0, periplasm) | ATP [cytosol] + H2O [cytosol] + Phosphatidylglycerol (dioctadecanoyl, n-C18:0) [cytosol] => ADP [cytosol] + H+ [cytosol] + Phosphate [cytosol] + Phosphatidylglycerol (dioctadecanoyl, n-C18:0) [periplasm] | several | - | WP_091726411.1 or WP_091728826.1 | -
Phosphatidylglycerol transport via ABC system (n-C18:1, periplasm) | ATP [cytosol] + H2O [cytosol] + Phosphatidylglycerol (dioctadec-11-enoyl, n-C18:1) [cytosol] => ADP [cytosol] + H+ [cytosol] + Phosphate [cytosol] + Phosphatidylglycerol (dioctadec-11-enoyl, n-C18:1) [periplasm] | several | - | WP_091726411.1 or WP_091728826.1 | -
Phosphatidylglycerophosphate transport via ABC system (n-C16:0, periplasm) | ATP [cytosol] + H2O [cytosol] + Phosphatidylglycerophosphate (dihexadecanoyl, n-C16:0) [cytosol] => ADP [cytosol] + H+ [cytosol] + Phosphate [cytosol] + Phosphatidylglycerophosphate (dihexadecanoyl, n-C16:0) [periplasm] | several | - | WP_091726411.1 or WP_091728826.1 or WP_091730356.1 | -
Protoheme transport via ABC system (periplasm) | ATP [cytosol] + H2O [cytosol] + Protoheme [cytosol] => ADP [cytosol] + H+ [cytosol] + Phosphate [cytosol] + Protoheme [periplasm] | several | 3.6.3.41 | - | -
Inorganic diphosphatase (one proton translocation) (periplasm) | H2O [cytosol] + Diphosphate [cytosol] => 2 Phosphate [cytosol] + H+ [periplasm] | several | 3.6.1.1 | WP_091730113.1 | -
H+/Propionate symporter (periplasm) | H+ [periplasm] + Propionate (n-C3:0) [periplasm] => H+ [cytosol] + Propionate (n-C3:0) [cytosol] | several | - | WP_091730147.1 | -
Na+/Propionate symporter (periplasm) | Sodium [periplasm] + Propionate (n-C3:0) [periplasm] => Sodium [cytosol] + Propionate (n-C3:0) [cytosol] | several | - | WP_091730147.1 | -
L-proline transport via ABC system (periplasm) | ATP [cytosol] + H2O [cytosol] + L-Proline [periplasm] => ADP [cytosol] + H+ [cytosol] + Phosphate [cytosol] + L-Proline [cytosol] | several | - | (WP_091731246.1 and WP_091731249.1 and WP_091733997.1) or (WP_091727723.1 and WP_091727726.1 and WP_091727729.1 and WP_091733559.1 and WP_091733561.1) | -
L-proline reversible transport via proton symport (periplasm) | H+ [periplasm] + L-Proline [periplasm] <=> H+ [cytosol] + L-Proline [cytosol] | several | - | WP_091729960.1 | -
Putrescine transport in via proton symport | H+ [periplasm] + Putrescine [periplasm] => H+ [cytosol] + Putrescine [cytosol] | several | - | WP_091725207.1 | -
Pyruvate reversible transport via proton symport (periplasm) | H+ [periplasm] + Pyruvate [periplasm] <=> H+ [cytosol] + Pyruvate [cytosol] | several | - | WP_091730147.1 | -
Pyruvate transport via sodium symport | Sodium [periplasm] + Pyruvate [periplasm] => Sodium [cytosol] + Pyruvate [cytosol] | several | - | WP_091730147.1 | -
D-ribose transport via ABC system (periplasm) | ATP [cytosol] + H2O [cytosol] + D-Ribose [periplasm] => ADP [cytosol] + H+ [cytosol] + Phosphate [cytosol] + D-Ribose [cytosol] | several | 3.6.3.17 | WP_091733660.1 or (WP_091731398.1 and WP_091731400.1 and WP_091734037.1) or (WP_091727395.1 and WP_091731398.1 and WP_091731403.1 and WP_091734037.1) or (WP_091731398.1 and WP_091731400.1 and WP_091731403.1 and WP_091734037.1) | -
Salmochelin S4 transport via ABC system periplasm | ATP [cytosol] + H2O [cytosol] + Salmochelin-S4 [cytosol] => ADP [cytosol] + H+ [cytosol] + Phosphate [cytosol] + Salmochelin-S4 [periplasm] | several | - | WP_091730356.1 | -
Shikimate transport in via proton symport (periplasm) | H+ [periplasm] + Shikimate [periplasm] => H+ [cytosol] + Shikimate [cytosol] | several | - | WP_091728905.1 | -
D Tartrate facilitated transport periplasm | D-tartrate [periplasm] <=> D-tartrate [cytosol] | several | - | - | -
Taurine transport via ABC system (periplasm) | ATP [cytosol] + H2O [cytosol] + Taurine [periplasm] => ADP [cytosol] + H+ [cytosol] + Phosphate [cytosol] + Taurine [cytosol] | several | 3.6.3.36 | WP_091726260.1 and WP_091726265.1 and WP_091733372.1 | -
Thymidine transport in via proton symport (periplasm) | H+ [periplasm] + Thymidine [periplasm] <=> H+ [cytosol] + Thymidine [cytosol] | several | - | - | -
Uracil transport in via proton symport (periplasm) | H+ [periplasm] + Uracil [periplasm] => H+ [cytosol] + Uracil [cytosol] | several | - | WP_091729487.1 | -
Uridine transport in via proton symport (periplasm) | H+ [periplasm] + Uridine [periplasm] <=> H+ [cytosol] + Uridine [cytosol] | several | - | - | -
D-xylose transport via ABC system (periplasm) | ATP [cytosol] + H2O [cytosol] + D-Xylose [periplasm] => ADP [cytosol] + H+ [cytosol] + Phosphate [cytosol] + D-Xylose [cytosol] | several | - | WP_091726907.1 and WP_091726912.1 and WP_091733653.1 | -
D-xylose transport in via proton symport (periplasm) | H+ [periplasm] + D-Xylose [periplasm] => H+ [cytosol] + D-Xylose [cytosol] | several | - | WP_091726962.1 | -
L-arabinose transport via proton symport (periplasm) | L-Arabinose [periplasm] + H+ [periplasm] <=> L-Arabinose [cytosol] + H+ [cytosol] | several | - | WP_091733680.1 | -
L-arabinose transport via proton antiport (periplasm) | L-Arabinose [cytosol] + H+ [periplasm] => H+ [cytosol] + L-Arabinose [periplasm] | several | - | WP_091733625.1 | -
Arsenate reversible transport via symport (periplasm) | H+ [periplasm] + Arsenate [periplasm] <=> Arsenate [cytosol] + H+ [cytosol] | several | - | WP_091731845.1 | -
Arsenate transporter via sodium antiport (periplasm) | Arsenate [cytosol] + Sodium [periplasm] => Sodium [cytosol] + Arsenate [periplasm] | several | - | WP_091726947.1 | -
D-arabinose transport via proton symport (periplasm) | H+ [periplasm] + D Arabinose [periplasm] => H+ [cytosol] + D Arabinose [cytosol] | several | - | WP_091733680.1 | -
D-arabinose transport via proton antiport (periplasm) | H+ [periplasm] + D Arabinose [cytosol] => H+ [cytosol] + D Arabinose [periplasm] | several | - | WP_091727403.1 or WP_091733625.1 | -
Melibiose transport in via symport (periplasm) | H+ [periplasm] + Melibiose [periplasm] => H+ [cytosol] + Melibiose [cytosol] | several | - | WP_091732108.1 | -
Melibiose transport in via antiport (periplasm) | Melibiose [cytosol] + H+ [periplasm] => H+ [cytosol] + Melibiose [periplasm] | several | - | WP_091733625.1 | -
L-threonine efflux transport via proton antiport (periplasm) | L-Threonine [cytosol] + H+ [periplasm] => H+ [cytosol] + L-Threonine [periplasm] | several | - | WP_091729341.1 | -
L-threonine reversible transport via proton symport (periplasm) | H+ [periplasm] + L-Threonine [periplasm] <=> H+ [cytosol] + L-Threonine [cytosol] | several | - | - | -